pair1_20-130REF (csiro/PLUM): Peptide metabolism
Organism: Pseudomonas aeruginosa PAO1
3 reactions.
The model file names no subsystems; reactions are grouped by the subsystem or pathway that their identifiers have in BiGG, VMH, KEGG or MetaCyc, so a group may be only a fragment of its pathway.

- Tyrosyl-Valyl-Methionine + 2 H2O → L-Methionine + L-Tyrosine + L-Valine in the cytosol. Metabolism (Formation/Degradation) of TyrValMet, no gene assigned.
- Aspartyl-Methionyl-Aspartate + 2 H2O → 2 L-Aspartate + L-Methionine in the cytosol. Metabolism (Formation/Degradation) of AspMetAsp, no gene assigned.
- Seryl-Phenylalanyl-Lysine + 2 H2O → L-Lysine + L-Phenylalanine + L-Serine in the cytosol. Metabolism (Formation/Degradation) of SerPheLys, no gene assigned.